Starch and sucrose metabolism in Clostridiales bacterium UBA644 (metagenomic species pangenome msp_0771)
Subsystem of Gut microbiome atlas model msp_0771, a genome-scale metabolic model of Clostridiales bacterium UBA644 (metagenomic species pangenome msp_0771). It holds 11 reactions.
The model file names no subsystems; reactions are grouped by the subsystem or pathway that their identifiers have in BiGG, VMH, KEGG or MetaCyc, so a group may be only a fragment of its pathway.

1. beta-D-Glucoside glucohydrolase (rxn00020), EC 3.2.1.21
   H2O + CELB => 2 beta-D-Glucose  (cytosol)

2. 1,4-beta-D-Glucan glucohydrolase (rxn00222), EC 3.2.1.74, 3.2.1.21
   H2O + CELB => 2 D-Glucose  (cytosol)

3. Amylomaltase (maltotriose) (rxn08126), EC 2.4.1.25
   Maltose + Amylotriose <=> D-Glucose + Maltotetraose  (cytosol)

4. Amylomaltase (maltotetraose) (rxn08127), EC 2.4.1.25
   Maltose + Maltotetraose <=> D-Glucose + Maltopentaose  (cytosol)

5. Amylomaltase (maltopentaose) (rxn08128), EC 2.4.1.25
   Maltose + Maltopentaose <=> D-Glucose + Maltohexaose  (cytosol)

6. 1,4-alpha-D-Glucan:orthophosphate alpha-D-glucosyltransferase (rxn06096), EC 2.4.1.1
   Phosphate + H+ + Starch <=> Glucose-1-phosphate + Amylose  (cytosol)

7. ATP:alpha-D-glucose-1-phosphate adenyltransferase (rxn00695), EC 2.7.7.27
   ATP + Glucose-1-phosphate <=> PPi + ADPglucose  (cytosol)

8. Cyclomaltodextrin dextrin-hydrolase (decyclizing) (rxn06316), EC 3.2.1.54
   H2O + Cyclomaltodextrin => Maltodextrin  (cytosol)

9. D-Glucoside glucohydrolase (rxn06403), EC 3.2.1.21
   H2O + D-Glucoside => D-Glucose + ROH  (cytosol)

10. 1,4-alpha-D-Glucan maltohydrolase (rxn06097), EC 3.2.1.2
   Starch => 4 D-Glucose + Maltose  (cytosol)

11. alpha-D-Glucoside glucohydrolase (rxn00022), EC 3.2.1.20
   H2O + Maltose => 2 D-Glucose  (cytosol)